Oribacterium_sp._P6A1_[OrispP6A1_FD]-draft (thh32/MiMiC2): sucrose degradation VII (sucrose 3-dehydrogenase)
Organism: Oribacterium sp. P6A1
3 reactions and 1 gene.

reaction | equation | compartment | EC | gene rule | PMID
rxn00547_c0: ATP:D-fructose 6-phosphotransferase | ATP + D-Fructose => H+ + ADP + D-fructose-6-phosphate | cytosol | 2.7.1.4 | scaffold00001_73889_74737 | -
rxn15081_c0: ATP:D-fructose 6-phosphotransferase | ATP + D-Fructose => H+ + ADP + 6-O-phosphonato-beta-D-fructofuranose | cytosol | 2.7.1.4 | scaffold00001_73889_74737 | -
rxn15435_c0: ATP:D-fructose 6-phosphotransferase | ATP + FRUCTOSE => H+ + ADP + 6-O-phosphonato-beta-D-fructofuranose | cytosol | 2.7.1.4 | scaffold00001_73889_74737 | -